FSW8-bin-3 (celawson87/reverseEcology), a genome-scale metabolic model of an organism or community that the file does not name: subsystems with one or two reactions
The model file names no subsystems; reactions are grouped by the subsystem or pathway that their identifiers have in BiGG, VMH, KEGG or MetaCyc, so a group may be only a fragment of its pathway.

Biosynthesis of siderophore group nonribosomal peptides
1. Isochorismate pyruvate-hydrolase, EC 3.3.2.1
   H2O + Isochorismate => Pyruvate + 2,3-Dihydroxy-2,3-dihydrobenzoate  (cytosol)
   Genes: FSW8-bin-3_CDS_1808 or FSW8-bin-3_CDS_2970

Flavone and flavonol biosynthesis
1. UDP apiose apigenin 7 O beta D glucoside 2 O beta D apiofuranosyltransferase, EC 2.4.2.25
   UDP-apiose + Cosmetin <=> UDP + Apiin  (cytosol)
   Genes: FSW8-bin-3_CDS_2646
2. S Adenosyl L methionine 5 7 4 trihydroxyflavone 4 O methyltransferase, EC 2.1.1.75
   S-Adenosyl-L-methionine + Apigenin <=> S-Adenosyl-homocysteine + H+ + Acacetin  (cytosol)
   Genes: FSW8-bin-3_CDS_2338 or FSW8-bin-3_CDS_2065

Limonene and pinene degradation
1. trans-2-Methyl-5-isopropylhexa-2,5-dienal dehydrogenase, EC 1.2.1.-
   H2O + NAD + trans-2-Methyl-5-isopropylhexa-2,5-dienal <=> NADH + 2 H+ + trans-2-Methyl-5-isopropylhexa-2,5-dienoic acid  (cytosol)
   Genes: FSW8-bin-3_CDS_2038 or FSW8-bin-3_CDS_2692
2. cis-2-Methyl-5-isopropylhexa-2,5-dienal dehydrogenase, EC 1.2.1.-
   H2O + NAD + cis-2-Methyl-5-isopropylhexa-2,5-dienal <=> NADH + 2 H+ + cis-2-Methyl-5-isopropylhexa-2,5-dienoic acid  (cytosol)
   Genes: FSW8-bin-3_CDS_2692 or FSW8-bin-3_CDS_2038

superpathway of purines degradation in plants
1. Guanosine aminohydrolase, EC 3.5.4.15
   H2O + H+ + Guanosine <=> NH3 + Xanthosine  (cytosol)
   Genes: FSW8-bin-3_CDS_2883

homospermidine biosynthesis
1. Spermidine putrescine 4 aminobutyltransferase propane 1 3 diamine forming, EC 2.5.1.44, 2.5.1.45
   Putrescine + Spermidine <=> 1,3-Propanediamine + Homospermidine  (cytosol)
   Genes: FSW8-bin-3_CDS_1629

Tropane, piperidine and pyridine alkaloid biosynthesis
1. Putrescine:putrescine 4-aminobutyltransferase (ammonia-forming), EC 2.5.1.44
   2 Putrescine <=> NH3 + Homospermidine  (cytosol)
   Genes: FSW8-bin-3_CDS_1629

Atrazine degradation
1. 4 ethylamino 2 hydroxy 6 isopropylamino 1 3 5 triazine ethylaminohydrolase, EC 3.5.99.3
   H2O + 2-Chloro-4-hydroxy-6-amino-1,3,5-triazine <=> H+ + Cl- + Ammelide  (cytosol)
   Genes: FSW8-bin-3_CDS_1943 or FSW8-bin-3_CDS_2966 or FSW8-bin-3_CDS_1944
2. 4 Ethylamino 2 hydroxy 6 isopropylamino 1 3 5 triazine ethylaminohydrolase, EC 3.5.4.43, 3.5.99.3
   H2O + H+ + Hydroxyatrazine <=> Ethylamine + N-Isopropylammelide  (cytosol)
   Genes: FSW8-bin-3_CDS_2966 or FSW8-bin-3_CDS_1944 or FSW8-bin-3_CDS_1943

pyruvate fermentation to opines
1. N D 1 carboxyethyl beta alanine NAD oxidoreductase beta alanine forming, EC 1.5.1.26
   H2O + NAD + beta-Alanopine <=> NADH + Pyruvate + H+ + beta-Alanine  (cytosol)
   Genes: FSW8-bin-3_CDS_2972

citrate lyase activation
1. ATP 3 dephospho CoA 5 triphosphoribosyltransferase, EC 2.4.2.52, 2.7.8.25
   ATP + Dephospho-CoA <=> Adenine + 2'-(5''-triphosphoribosyl)-3'-dephospho-CoA  (cytosol)
   Genes: FSW8-bin-3_CDS_1619 or FSW8-bin-3_CDS_2893 or FSW8-bin-3_CDS_2913

Clavulanic acid biosynthesis
1. rxn03762, EC 2.5.1.66
   L-Arginine + Glyceraldehyde3-phosphate <=> Phosphate + H+ + L-N2-(2-Carboxyethyl)arginine  (cytosol)
   Genes: FSW8-bin-3_CDS_1767

Riboflavin metabolism
1. ATP:riboflavin 5'-phosphotransferase, EC 2.7.1.26
   ATP + Riboflavin <=> ADP + FMN + H+  (cytosol)
   Genes: FSW8-bin-3_CDS_1988 and FSW8-bin-3_CDS_1988
2. ATP:FMN adenylyltransferase, EC 2.7.7.2
   ATP + FMN => PPi + FAD  (cytosol)
   Genes: FSW8-bin-3_CDS_1988 and FSW8-bin-3_CDS_1988

Carbon fixation in photosynthetic organisms
1. Sedoheptulose 1,7-bisphosphate D-glyceraldehyde-3-phosphate-lyase, EC 4.1.2.-, 4.1.2.13
   Sedoheptulose 1,7-bisphosphate <=> Glycerone-phosphate + D-Erythrose4-phosphate  (cytosol)
   Genes: FSW8-bin-3_CDS_2053 or FSW8-bin-3_CDS_2112
2. D Fructose 6 phosphate D glyceraldehyde 3 phosphate glycolaldehyde transferase, EC 2.2.1.1
   D-fructose-6-phosphate + Glyceraldehyde3-phosphate <=> D-Xylulose5-phosphate + D-Erythrose4-phosphate  (cytosol)
   Genes: FSW8-bin-3_CDS_2719

Ascorbate and aldarate metabolism
1. L-Arabinonate hydro-lyase, EC 4.2.1.25
   L-Arabinonate => H2O + 2-Dehydro-3-deoxy-L-pentonate  (cytosol)
   Genes: FSW8-bin-3_CDS_2296

Ether lipid metabolism
1. rxn07261, EC 2.7.8.1
   CMP + 2 H+ + Plasmenylethanolamine <=> CDPethanolamine + 1-Alkenyl-2-acylglycerol  (cytosol)
   Genes: FSW8-bin-3_CDS_2858
2. CDPethanolamine 1 alkyl 2 acylglycerol ethanolaminephosphotransferase, EC 2.7.8.1
   CDPethanolamine + 1-Alkyl-2-acylglycerol <=> CMP + 2 H+ + 1-Alkyl-2-acylglycerophosphoethanolamine  (cytosol)
   Genes: FSW8-bin-3_CDS_2858

Taurine and hypotaurine metabolism
1. L-arginine:taurine amidinotransferase, EC 2.1.4.1
   L-Arginine + Taurine <=> Ornithine + Taurocyamine  (cytosol)
   Genes: FSW8-bin-3_CDS_2720

superpathway of chorismate metabolism
1. GTP 7,8-8,9-dihydrolase, EC 3.5.4.16
   H2O + GTP => Formate + H+ + 7,8-Dihydroneopterin 3'-triphosphate  (cytosol)
   Genes: FSW8-bin-3_CDS_1903

Polycyclic aromatic hydrocarbon degradation
1. rxn03921, EC 1.2.1.-
   H2O + NAD + 1-Hydroxy-2-naphthaldehyde <=> NADH + 2 H+ + 1-Hydroxy-2-naphthoate  (cytosol)
   Genes: FSW8-bin-3_CDS_2692 or FSW8-bin-3_CDS_2038
2. 2 formylbenzoate NAD oxidoreductase, EC 1.2.1.78
   H2O + NAD + o-Formylbenzoic acid <=> NADH + 2 H+ + Phthalate  (cytosol)
   Genes: FSW8-bin-3_CDS_2692 or FSW8-bin-3_CDS_2038

Phenylpropanoid biosynthesis
1. beta-D-Glucosyl-2-coumarinate glucohydrolase, EC 3.2.1.21
   H2O + beta-D-Glucosyl-2-coumarinate <=> D-Glucose + 2-Coumarinate  (cytosol)
   Genes: FSW8-bin-3_CDS_2178 or FSW8-bin-3_CDS_2179

Chloroalkane and chloroalkene degradation
1. trans-3-Chloro-2-propene-1-ol:NAD+ oxidoreductase, EC 1.1.1.1
   NAD + trans-3-Chloro-2-propene-1-ol <=> NADH + H+ + 3-Chloroallyl aldehyde  (cytosol)
   Genes: FSW8-bin-3_CDS_2110 or FSW8-bin-3_CDS_2238 or FSW8-bin-3_CDS_2301
2. cis-3-Chloro-2-propene-1-ol:NAD+ oxidoreductase, EC 1.1.1.1
   NAD + cis-3-Chloro-2-propene-1-ol <=> NADH + H+ + cis-3-Chloroallyl aldehyde  (cytosol)
   Genes: FSW8-bin-3_CDS_2110 or FSW8-bin-3_CDS_2301 or FSW8-bin-3_CDS_2238

Nitrogen metabolism
1. carbonate hydro lyase carbon dioxide forming, EC 4.2.1.1
   H+ + H2CO3 <=> H2O + CO2  (cytosol)
   Genes: FSW8-bin-3_CDS_2755

Butanoate metabolism
1. Acetoin racemase, EC 5.1.2.4
   ACTN <=> (S)-Acetoin  (cytosol)
   Genes: FSW8-bin-3_CDS_2671
2. Acetoacetate:CoA ligase (AMP-forming), EC 6.2.1.16
   ATP + CoA + Acetoacetate => PPi + AMP + H+ + Acetoacetyl-CoA  (cytosol)
   Genes: FSW8-bin-3_CDS_2387

sophoraflavanone G biosynthesis
1. dimethylallyl-diphosphate:leachianone-G 2''-dimethylallyltransferase, EC 2.5.1.71
   DMAPP + Leachianone G <=> PPi + H+ + Sophoraflavanone G  (cytosol)
   Genes: FSW8-bin-3_CDS_2573
2. dimethylallyl-diphosphate:naringenin 8-dimethylallyltransferase, EC 2.5.1.70
   DMAPP + Naringenin <=> PPi + H+ + Flavaprenin  (cytosol)
   Genes: FSW8-bin-3_CDS_2208

Phenylalanine metabolism
1. L phenylalanine carboxy lyase phenylethylamine forming, EC 4.1.1.28, 4.1.1.53
   L-Phenylalanine + H+ => CO2 + Phenethylamine  (cytosol)
   Genes: FSW8-bin-3_CDS_1802 or (FSW8-bin-3_CDS_3140 or FSW8-bin-3_CDS_2907)
2. L-Phenylalanine:2-oxoglutarate aminotransferase, EC 2.6.1.1, 2.6.1.5, 2.6.1.57
   2-Oxoglutarate + L-Phenylalanine <=> L-Glutamate + Phenylpyruvate  (cytosol)
   Genes: FSW8-bin-3_CDS_2878

Fatty Acid Degradation
1. primary_alcohol:NAD+ oxidoreductase, EC 1.1.1.1, 1.1.1.71
   NAD + 1-Alcohol <=> NADH + H+ + RCHO  (cytosol)
   Genes: FSW8-bin-3_CDS_2110 or FSW8-bin-3_CDS_2238 or FSW8-bin-3_CDS_2301

Glutathione metabolism
1. L cysteinylglycine dipeptidase, EC 3.4.11.1, 3.4.11.2, 3.4.11.23
   H2O + Cys-Gly <=> Glycine + L-Cysteine  (cytosol)
   Genes: (FSW8-bin-3_CDS_2774 or FSW8-bin-3_CDS_3044) or FSW8-bin-3_CDS_1596
2. Thiosulfate:thiol sulfurtransferase, EC 2.8.1.3
   2 GSH + H2S2O3 <=> H+ + Sulfite + Oxidized glutathione + H2S  (cytosol)
   Genes: FSW8-bin-3_CDS_2281 or FSW8-bin-3_CDS_2979 or FSW8-bin-3_CDS_2971 or FSW8-bin-3_CDS_2785

heterolactic fermentation
1. rxn11040, EC 1.1.1.343, 1.1.1.44
   NAD + 6-Phospho-D-gluconate <=> NADH + CO2 + D-Ribulose5-phosphate  (cytosol)
   Genes: FSW8-bin-3_CDS_2802

ATP biosynthesis
1. F1_ATPase, EC 3.6.3.14, 7.1.2.2
   ADP [cytosol] + Phosphate [cytosol] + 4 H+ [extracellular] <=> H2O [cytosol] + ATP [cytosol] + 3 H+ [cytosol]
   Genes: FSW8-bin-3_CDS_1769 and FSW8-bin-3_CDS_1770 and FSW8-bin-3_CDS_1776 and FSW8-bin-3_CDS_1771 and FSW8-bin-3_CDS_1768

Steroid biosynthesis
1. cholesterol ester acylhydrolase, EC 3.1.1.13
   H2O + Cholesterol ester <=> Carboxylic acid + H+ + Cholesterol  (cytosol)
   Genes: FSW8-bin-3_CDS_2298

D-Alanine metabolism
1. alanine_racemase, EC 5.1.1.1
   L-Alanine <=> D-Alanine  (cytosol)
   Genes: FSW8-bin-3_CDS_2318

Caprolactam degradation
1. Cyclohexylamine:oxygen oxidoreductase (deaminating), EC 1.4.3.12
   H2O + O2 + Cyclohexanamine <=> NH3 + H2O2 + Cyclohexanone  (cytosol)
   Genes: FSW8-bin-3_CDS_3141 or FSW8-bin-3_CDS_1827

Lipopolysaccharide biosynthesis
1. CTP:3-deoxy-D-manno-octulosonate cytidylyltransferase, EC 2.7.7.38
   CTP + KDO => PPi + H+ + CMP-KDO  (cytosol)
   Genes: FSW8-bin-3_CDS_2506

aerobic respiration I (cytochrome c)
1. dihydronicotinamide adenine dinucleotide coenzyme Q reductase, EC 1.6.5.2, 1.6.5.3, 1.6.5.9
   NADH + H+ + Ubiquinone-8 => NAD + Ubiquinol-8  (cytosol)
   Genes: FSW8-bin-3_CDS_1849 or FSW8-bin-3_CDS_1848
2. fumarate reductase complex ie FRD involved in anaerobic respiration repressed in aerobic respiration, EC 1.3.5.1, 1.3.99.1
   Succinate + Ubiquinone-8 <=> Fumarate + Ubiquinol-8  (cytosol)
   Genes: (FSW8-bin-3_CDS_3138 or FSW8-bin-3_CDS_2262) or (FSW8-bin-3_CDS_3137 and (FSW8-bin-3_CDS_3138 or FSW8-bin-3_CDS_2262))

lactose degradation II
1. 3-Ketolactose galactohydrolase, EC 3.2.1.23
   H2O + 3-Ketolactose <=> beta-D-Glucose + 3-Keto-beta-D-galactose  (cytosol)
   Genes: FSW8-bin-3_CDS_2162

Cyanoamino acid metabolism
1. (Z)-phenylacetaldehyde-oxime hydro-lyase, EC 4.99.1.7
   (Z)-Phenylacetaldehyde oxime <=> H2O + Benzyl cyanide  (cytosol)
   Genes: FSW8-bin-3_CDS_2318

ophiobolin F biosynthesis
1. geranylgeranyl diphosphate isopentenyl diphosphate transtransferase, EC 2.5.1.81
   Isopentenyldiphosphate + Geranylgeranyl diphosphate => PPi + H+ + pendp  (cytosol)
   Genes: FSW8-bin-3_CDS_2199

enterobacterial common antigen biosynthesis
1. UDP N acetyl D glucosamine undecaprenyl phosphate N acetyl D glucosamine phosphotransferase, EC 2.7.8.33
   UDP-N-acetylglucosamine + Undecaprenylphosphate <=> UMP + Undecaprenyl diphospho N-acetyl-glucosamine  (cytosol)
   Genes: FSW8-bin-3_CDS_1778

Metabolism of xenobiotics by cytochrome P450
1. Trichloroethanol:NAD+ oxidoreductase, EC 1.1.1.1
   NADH + H+ + Chloral hydrate <=> H2O + NAD + Trichloroethanol  (cytosol)
   Genes: FSW8-bin-3_CDS_2110 or FSW8-bin-3_CDS_2301 or FSW8-bin-3_CDS_2238

Retinol metabolism
1. Retinol:NAD+ oxidoreductase, EC 1.1.1.1, 1.1.1.105
   NAD + Retinol <=> NADH + H+ + Retinal  (cytosol)
   Genes: FSW8-bin-3_CDS_2110 or FSW8-bin-3_CDS_2301 or FSW8-bin-3_CDS_2238

Thiamine metabolism
1. 1-Deoxy-D-xylulose-5-phosphate pyruvate-lyase (carboxylating), EC 2.2.1.7
   Pyruvate + H+ + Glyceraldehyde3-phosphate => CO2 + 1-deoxy-D-xylulose5-phosphate  (cytosol)
   Genes: FSW8-bin-3_CDS_2379
2. ATP:thiamin-phosphate phosphotransferase, EC 2.7.4.16
   ATP + H+ + Thiamine phosphate <=> ADP + TPP  (cytosol)
   Genes: FSW8-bin-3_CDS_2129

Zeatin biosynthesis
1. 2-Isopentenyl-diphosphate:ATP delta2-isopentenyltransferase, EC 2.5.1.-, 2.5.1.112
   ATP + DMAPP <=> PPi + H+ + Isopentenyl-ATP  (cytosol)
   Genes: FSW8-bin-3_CDS_1904
2. 2-Isopentenyl-diphosphate:ADP delta2-isopentenyltransferase, EC 2.5.1.-, 2.5.1.112
   ADP + DMAPP <=> PPi + H+ + Isopentenyl-ADP  (cytosol)
   Genes: FSW8-bin-3_CDS_1904

long-chain fatty acid activation
1. acyl coenzyme A ligase, EC 6.2.1.3
   ATP + CoA + ocdca => PPi + AMP + H+ + strcoa  (cytosol)
   Genes: FSW8-bin-3_CDS_2387
2. acyl coenzyme A ligase, EC 6.2.1.3
   ATP + CoA + Myristic acid => PPi + AMP + H+ + Myristoyl-CoA  (cytosol)
   Genes: FSW8-bin-3_CDS_2387

Lysine degradation
1. N2 D 1 carboxylethyl L lysine NADP oxidoreductase L lysine forming, EC 1.5.1.16
   H2O + NADP + Lysopine <=> NADPH + Pyruvate + L-Lysine + H+  (cytosol)
   Genes: FSW8-bin-3_CDS_2224

L-lysine biosynthesis V
1. rxn04658, EC 1.2.1.-
   NADPH + H+ + N2-Acetyl-L-aminoadipyl-delta-phosphate => NADP + Phosphate + N2-Acetyl-L-aminoadipate semialdehyde  (cytosol)
   Genes: FSW8-bin-3_CDS_2038 or FSW8-bin-3_CDS_2692

Sesquiterpenoid and triterpenoid biosynthesis
1. 2E 6E farnesyl diphosphate lyase 3E 6E alpha farnesene forming, EC 4.2.3.46
   Farnesyldiphosphate <=> PPi + H+ + alpha-Farnesene  (cytosol)
   Genes: FSW8-bin-3_CDS_2899

Carbon fixation pathways in prokaryotes
1. Succinate:(acceptor) oxidoreductase, EC 1.3.99.1
   Fumarate + FADH2 => FAD + Succinate + H+  (cytosol)
   Genes: FSW8-bin-3_CDS_3137 and (FSW8-bin-3_CDS_3138 or FSW8-bin-3_CDS_2262)

superpathway of cytosolic glycolysis (plants), pyruvate dehydrogenase and TCA cycle
1. 2 Oxoglutarate dehydrogenase complex, EC 1.2.1.M9, 1.2.4.2, 1.8.1.4
   NAD + CoA + 2-Oxoglutarate <=> NADH + CO2 + Succinyl-CoA  (cytosol)
   Genes: (FSW8-bin-3_CDS_2504 or FSW8-bin-3_CDS_3151) or FSW8-bin-3_CDS_3151

Drug metabolism - other enzymes
1. 5 fluorouridine monophosphate diphosphate phospho alpha D ribosyl transferase, EC 2.4.2.10
   PRPP + 5-FU <=> PPi + 5-Fluorouridine monophosphate  (cytosol)
   Genes: FSW8-bin-3_CDS_2651
2. 5'-deoxy-5-fluorocytidine aminohydrolase, EC 3.5.4.5
   H2O + H+ + 5'-Deoxy-5-fluorocytidine <=> NH3 + Doxifluridine  (cytosol)
   Genes: FSW8-bin-3_CDS_1868

superpathway of histidine, purine, and pyrimidine biosynthesis
1. S dihydroorotate quinone oxidoreductase, EC 1.3.3.1, 1.3.5.2
   S-Dihydroorotate + Ubiquinone-8 => Orotate + Ubiquinol-8  (cytosol)
   Genes: FSW8-bin-3_CDS_1759 and FSW8-bin-3_CDS_1758

sedoheptulose bisphosphate bypass
1. ATP:Sedoheptulose 7-phosphate 1-phosphotransferase, EC 2.7.1.11
   ATP + Sedoheptulose7-phosphate <=> ADP + H+ + Sedoheptulose 1,7-bisphosphate  (cytosol)
   Genes: FSW8-bin-3_CDS_2310

Glycosphingolipid biosynthesis - ganglio series
1. D Galactosyl N acetyl D galactosaminyl N acetylneuraminyl D galactosyl D glucosylceramide galactohydrolase, EC 3.2.1.23
   H2O + GM1 <=> Galactose + GM2  (cytosol)
   Genes: FSW8-bin-3_CDS_2162

pentose phosphate pathway (oxidative branch) I
1. D glucose 6 phosphate NADP 1 oxidoreductase, EC 1.1.1.363, 1.1.1.49
   NADP + D-glucose-6-phosphate <=> NADPH + H+ + 6-phospho-D-glucono-1-5-lactone  (cytosol)
   Genes: FSW8-bin-3_CDS_2801

2'-deoxymugineic acid phytosiderophore biosynthesis
1. S adenosyl L methionine S adenosyl L methionine 3 amino 3 carboxypropyltransferase, EC 2.5.1.43
   3 S-Adenosyl-L-methionine <=> 4 H+ + 3 5-Methylthioadenosine + Nicotianamine  (cytosol)
   Genes: FSW8-bin-3_CDS_3158